A KEGG organism pathway
Organism: Microbulbifer sp. CNSA002 (Prokaryotes > Bacteria > other Gammaproteobacteria > Microbulbifer)
Derived from the reference map by orthology, which does not show that the pathway is active here.
Only part of this genome's gene assignments is listed here.

[Reactions]
  5-Oxopentanoate <=> Glutarate. 5-Oxopentanoate + NAD+ + H2O <=> Glutarate + NADH + H+ (R02401, EC 1.2.1.20). Catalysed by succinate-semialdehyde dehydrogenase / glutarate-semialdehyde dehydrogenase: ACG1BZ_04590, ACG1BZ_11705, ACG1BZ_21635, ACG1BZ_22490.
  Glutarate => Glutaryl-CoA. Glutarate + Succinyl-CoA <=> Glutaryl-CoA + Succinate (R13035, EC 2.8.3.-). Catalysed by glutaryl-CoA transferase: ACG1BZ_10665.
  Glutaryl-CoA => Crotonoyl-CoA. Glutaryl-CoA + Electron-transferring flavoprotein <=> Crotonoyl-CoA + Reduced electron-transferring flavoprotein + CO2 (R02488, EC 1.3.8.6). Catalysed by glutaryl-CoA dehydrogenase: ACG1BZ_13850.
  Crotonoyl-CoA => (S)-3-Hydroxybutanoyl-CoA. (S)-3-Hydroxybutanoyl-CoA <=> Crotonoyl-CoA + H2O (R03026, EC 4.2.1.17). Catalysed by 3-hydroxyacyl-CoA dehydrogenase / enoyl-CoA hydratase / 3-hydroxybutyryl-CoA epimerase: ACG1BZ_21515; 3-hydroxyacyl-CoA dehydrogenase / enoyl-CoA hydratase / 3-hydroxybutyryl-CoA epimerase / enoyl-CoA isomerase: fadB (ACG1BZ_08195).
  (S)-3-Hydroxybutanoyl-CoA <=> Acetoacetyl-CoA. (S)-3-Hydroxybutanoyl-CoA + NAD+ <=> Acetoacetyl-CoA + NADH + H+ (R01975, EC 1.1.1.35). Catalysed by 3-hydroxyacyl-CoA dehydrogenase / enoyl-CoA hydratase / 3-hydroxybutyryl-CoA epimerase: ACG1BZ_21515; 3-hydroxyacyl-CoA dehydrogenase / enoyl-CoA hydratase / 3-hydroxybutyryl-CoA epimerase / enoyl-CoA isomerase: fadB.
  Acetoacetyl-CoA => Acetyl-CoA. 2 Acetyl-CoA <=> CoA + Acetoacetyl-CoA (R00238, EC 2.3.1.9). Catalysed by acetyl-CoA C-acetyltransferase: ACG1BZ_18035, ACG1BZ_21510.
  L-Lysine <=> D-Lysine (R00460, EC 5.1.1.10). Catalysed by amino-acid racemase: ACG1BZ_04660, ACG1BZ_10235.
  [Dihydrolipoyllysine-residue succinyltransferase] S-glutaryldihydrolipoyllysine => Glutaryl-CoA. Glutaryl-CoA + Enzyme N6-(dihydrolipoyl)lysine <=> CoA + [Dihydrolipoyllysine-residue succinyltransferase] S-glutaryldihydrolipoyllysine (R02571, EC 2.3.1.61). Catalysed by 2-oxoglutarate dehydrogenase E2 component (dihydrolipoamide succinyltransferase): odhB (ACG1BZ_17770).
  Enzyme N6-(dihydrolipoyl)lysine => Enzyme N6-(lipoyl)lysine. Enzyme N6-(dihydrolipoyl)lysine + NAD+ <=> Enzyme N6-(lipoyl)lysine + NADH + H+ (R07618, EC 1.8.1.4). Catalysed by dihydrolipoyl dehydrogenase: lpdA (ACG1BZ_17765).
  L-Lysine <=> (3S)-3,6-Diaminohexanoate (R00461, EC 5.4.3.2). Catalysed by lysine 2,3-aminomutase: ACG1BZ_10125.
  4-Trimethylammoniobutanal => 4-Trimethylammoniobutanoate. 4-Trimethylammoniobutanal + NAD+ + H2O <=> 4-Trimethylammoniobutanoate + NADH + H+ (R03283, EC 1.2.1.3). Catalysed by aldehyde dehydrogenase (NAD+): ACG1BZ_05380, ACG1BZ_07180.

Name of this pathway: Lysine degradation - Microbulbifer sp. CNSA002
KEGG pathway mcns00310
Class: Metabolism > Amino acid metabolism
